Glycine, serine and threonine metabolism in an organism or community that the file does not name
Subsystem of Model Exported from COBRA Toolbox (emilpaulitz/PCM), a genome-scale metabolic model of an organism or community that the file does not name. It holds 51 reactions and 24 genes.

1. ATP:L-aspartate 4-phosphotransferase (R00480_EXP_1), EC 2.7.2.4
   Adenosine 5-triphosphate + Aspartate + 69.1767 prot_G00116 → Adenosine 5-diphosphate + Aspartyl-4-phosphate  (chloroplast)
   Genes: ATSus_1_1G37910

2. L-Aspartate-4-semialdehyde:NADP+ oxidoreductase (phosphorylating) (reversible) (R02291_REV), EC 1.2.1.11
   NADPH + H+, proton + Aspartyl-4-phosphate + 0.447505 prot_standard → NADP+ + Orthophosphate + Aspartate 4-semialdehyde  (chloroplast)

3. L-Homoserine:NAD+ oxidoreductase (reversible) (R01773_REV_EXP_1), EC 1.1.1.3
   NADH + H+, proton + Aspartate 4-semialdehyde + 0.155842 prot_G00116 → Homoserine + NAD+  (chloroplast)
   Genes: ATSus_1_1G37910

4. H-Ser kinase (HSerK_h), EC 2.7.1.39
   Adenosine 5-triphosphate + Homoserine + 0.216762 prot_G00548 → Adenosine 5-diphosphate + H+, proton + O-Phosphohomoserine  (chloroplast)
   Genes: ATSus_1_2G17270

5. L-serine:pyruvate aminotransferase (R00585), EC 2.6.1.51
   Pyruvate + H+, proton + Serine + 0.447505 prot_standard → L-Alanine + Hydroxypyruvate  (chloroplast)
   Note: Evidence and GPR from Uniprot or BRENDA

6. L-serine:pyruvate aminotransferase (reversible) (R00585_REV), EC 2.6.1.51
   L-Alanine + Hydroxypyruvate + 0.447505 prot_standard → Pyruvate + H+, proton + Serine  (chloroplast)
   Note: Evidence and GPR from Uniprot or BRENDA

7. 3-Phospho-D-glycerate:NAD+ 2-oxidoreductase (reversible) (R01513_REV_EXP_1), EC 1.1.1.95
   NADH + H+, proton + 3-Phosphohydroxypyruvate + 0.0062241 prot_G00356 → 3-Phosphoglycerate + NAD+  (chloroplast)
   Genes: ATSus_1_1G26470

8. 3-Phospho-D-glycerate:NAD+ 2-oxidoreductase (R01513_EXP_1), EC 1.1.1.95
   3-Phosphoglycerate + NAD+ + 0.103918 prot_G00356 → NADH + H+, proton + 3-Phosphohydroxypyruvate  (chloroplast)
   Genes: ATSus_1_1G26470

9. 3-Phospho-D-glycerate:NAD+ 2-oxidoreductase (reversible) (R01513_REV_EXP_2), EC 1.1.1.95
   NADH + H+, proton + 3-Phosphohydroxypyruvate + 0.00581336 prot_G00671 → 3-Phosphoglycerate + NAD+  (chloroplast)
   Genes: ATSus_1_3G28650

10. 3-Phospho-D-glycerate:NAD+ 2-oxidoreductase (R01513_EXP_2), EC 1.1.1.95
   3-Phosphoglycerate + NAD+ + 0.0970602 prot_G00671 → NADH + H+, proton + 3-Phosphohydroxypyruvate  (chloroplast)
   Genes: ATSus_1_3G28650

11. 3-Phospho-D-glycerate:NAD+ 2-oxidoreductase (reversible) (R01513_REV_EXP_3), EC 1.1.1.95
   NADH + H+, proton + 3-Phosphohydroxypyruvate + 0.00591697 prot_G01007 → 3-Phosphoglycerate + NAD+  (chloroplast)
   Genes: ATSus_1_4G41530

12. 3-Phospho-D-glycerate:NAD+ 2-oxidoreductase (R01513_EXP_3), EC 1.1.1.95
   3-Phosphoglycerate + NAD+ + 0.0987901 prot_G01007 → NADH + H+, proton + 3-Phosphohydroxypyruvate  (chloroplast)
   Genes: ATSus_1_4G41530

13. L-Homoserine:NAD+ oxidoreductase (reversible) (R01773_REV_EXP_2), EC 1.1.1.3
   NADH + H+, proton + Aspartate 4-semialdehyde + 0.157261 prot_G01100 → Homoserine + NAD+  (chloroplast)
   Genes: ATSus_1_4G26870

14. L-Homoserine:NAD+ oxidoreductase (R01773_EXP_1), EC 1.1.1.3
   Homoserine + NAD+ + 0.155842 prot_G00116 → NADH + H+, proton + Aspartate 4-semialdehyde  (chloroplast)
   Genes: ATSus_1_1G37910

15. L-homoserine:NADP+ oxidoreductase (reversible) (R01775_REV_EXP_1), EC 1.1.1.3
   NADPH + H+, proton + Aspartate 4-semialdehyde + 0.155842 prot_G00116 → NADP+ + Homoserine  (chloroplast)
   Genes: ATSus_1_1G37910

16. L-Homoserine:NAD+ oxidoreductase (R01773_EXP_2), EC 1.1.1.3
   Homoserine + NAD+ + 0.157261 prot_G01100 → NADH + H+, proton + Aspartate 4-semialdehyde  (chloroplast)
   Genes: ATSus_1_4G26870

17. L-homoserine:NADP+ oxidoreductase (reversible) (R01775_REV_EXP_2), EC 1.1.1.3
   NADPH + H+, proton + Aspartate 4-semialdehyde + 0.157261 prot_G01100 → NADP+ + Homoserine  (chloroplast)
   Genes: ATSus_1_4G26870

18. L-homoserine:NADP+ oxidoreductase (R01775_EXP_1), EC 1.1.1.3
   NADP+ + Homoserine + 0.155842 prot_G00116 → NADPH + H+, proton + Aspartate 4-semialdehyde  (chloroplast)
   Genes: ATSus_1_1G37910

19. p-cumic alcohol:NAD+ oxidoreductase (reversible) (R02565_REV), EC 1.2.1.8
   NADH + 2 H+, proton + Betaine + 3.55765 prot_Q9S795 → H2O, water + Betaine aldehyde + NAD+  (chloroplast)
   Genes: At1g74920
   Note: Imported from aragem model, gpr from Uniprot

20. O-phospho-L-serine phosphohydrolase (R00582), EC 3.1.3.3
   H2O, water + O-Phosphoserine + 4.28153 prot_G00002 → Orthophosphate + Serine  (chloroplast)
   Genes: ATSus_1_1G27340

21. L-serine ammonia-lyase (R00220), EC 4.3.1.19, 4.3.1.17
   Serine + 0.00838433 prot_G00854 → Pyruvate + Ammonia  (chloroplast)
   Genes: ATSus_1_3G18910

22. L-serine hydro-lyase (adding homocysteine; L-cystathionine-forming) (R01290), EC 4.2.1.22
   Homocysteine + Serine + 0.447505 prot_standard → H2O, water + Cystathionine  (chloroplast)
   Note: Evidence and GPR from Uniprot or BRENDA

23. L-serine hydro-lyase (adding homocysteine; L-cystathionine-forming) (reversible) (R01290_REV), EC 4.2.1.22
   H2O, water + Cystathionine + 0.447505 prot_standard → Homocysteine + Serine  (chloroplast)
   Note: Evidence and GPR from Uniprot or BRENDA

24. L-serine hydro-lyase [adding 1-C-(indol-3-yl)glycerol 3-phosphate; L-tryptophan and glyceraldehyde-3-phosphate-forming] (R02722_EXP_1), EC 4.2.1.20
   Indoleglycerol phosphate + Serine + 127.583 prot_G00931 + 199.903 prot_G01192 → H2O, water + L-Tryptophan + 2 H+, proton + Glyceraldehyde 3-phosphate  (chloroplast)
   Genes: ATSus_1_3G50380 and ATSus_1_4G34210

25. O-phospho-L-homoserine phosphate-lyase (adding water;L-threonine-forming) (R01466_EXP_1), EC 4.2.3.1
   H2O, water + O-Phosphohomoserine + 3.77722 prot_G00398 → Orthophosphate + L-Threonine  (chloroplast)
   Genes: ATSus_1_1G64750

26. L-threonine acetaldehyde-lyase (glycine-forming) (R00751), EC 4.1.2.48, 4.1.2.5
   L-Threonine + 0.447505 prot_standard → Glycine + Acetaldehyde  (chloroplast)
   Note: Evidence and GPR from Uniprot or BRENDA

27. L-threonine acetaldehyde-lyase (glycine-forming) (reversible) (R00751_REV), EC 4.1.2.48, 4.1.2.5
   Glycine + Acetaldehyde + 0.447505 prot_standard → L-Threonine  (chloroplast)
   Note: Evidence and GPR from Uniprot or BRENDA

28. L-threonine ammonia-lyase (2-oxobutanoate-forming) (R00996), EC 4.3.1.19
   L-Threonine + 0.00838433 prot_G00854 → 2-Oxobutanoate + Ammonia  (chloroplast)
   Genes: ATSus_1_3G18910

29. O-phospho-L-homoserine phosphate-lyase (adding water;L-threonine-forming) (R01466_EXP_2), EC 4.2.3.1
   H2O, water + O-Phosphohomoserine + 3.83048 prot_G01090 → Orthophosphate + L-Threonine  (chloroplast)
   Genes: ATSus_1_4G37080

30. p-cumic alcohol:NAD+ oxidoreductase (R02565), EC 1.2.1.8
   H2O, water + Betaine aldehyde + NAD+ + 4.5 prot_Q9S795 → NADH + 2 H+, proton + Betaine  (chloroplast)
   Genes: At1g74920
   Note: Imported from aragem model, gpr from Uniprot

31. choline,reduced-ferredoxin:oxygen oxidoreductase (R07409), EC 1.14.15.7
   O2, oxygen + 2 H+, proton + Choline + 2 Reduced ferredoxin + 10158.4 prot_Q9SZR0 → 2 H2O, water + 2 Oxidized ferredoxin + Betaine aldehyde  (chloroplast)
   Genes: At4g29890
   Note: Imported from aragem model, gpr from Uniprot

32. p-cumic alcohol:NADP+ oxidoreductase (R02566), EC 1.2.1.8
   H2O, water + NADP+ + Betaine aldehyde + 4.5 prot_Q9S795 → NADPH + 2 H+, proton + Betaine  (chloroplast)
   Genes: At1g74920
   Note: Imported from aragem model, gpr from Uniprot

33. L-serine hydro-lyase [adding 1-C-(indol-3-yl)glycerol 3-phosphate; L-tryptophan and glyceraldehyde-3-phosphate-forming] (R02722_EXP_2), EC 4.2.1.20
   Indoleglycerol phosphate + Serine + 127.583 prot_G00931 + 199.903 prot_G01121 → H2O, water + L-Tryptophan + 2 H+, proton + Glyceraldehyde 3-phosphate  (chloroplast)
   Genes: ATSus_1_3G50380 and ATSus_1_4G34240

34. L-serine hydro-lyase [adding 1-C-(indol-3-yl)glycerol 3-phosphate; L-tryptophan and glyceraldehyde-3-phosphate-forming] (R02722_EXP_3), EC 4.2.1.20
   Indoleglycerol phosphate + Serine + 127.583 prot_G00931 + 199.903 prot_G00985 → H2O, water + L-Tryptophan + 2 H+, proton + Glyceraldehyde 3-phosphate  (chloroplast)
   Genes: ATSus_1_3G50380 and ATSus_1_4G34310

35. L-serine hydro-lyase [adding 1-C-(indol-3-yl)glycerol 3-phosphate; L-tryptophan and glyceraldehyde-3-phosphate-forming] (R02722_EXP_4), EC 4.2.1.20
   Indoleglycerol phosphate + Serine + 127.583 prot_G00931 + 196.417 prot_G01529 → H2O, water + L-Tryptophan + 2 H+, proton + Glyceraldehyde 3-phosphate  (chloroplast)
   Genes: ATSus_1_3G50380 and ATSus_1_5G53530

36. L-Aspartate-4-semialdehyde:NADP+ oxidoreductase (phosphorylating) (R02291), EC 1.2.1.11
   NADP+ + Orthophosphate + Aspartate 4-semialdehyde + 0.447505 prot_standard → NADPH + H+, proton + Aspartyl-4-phosphate  (chloroplast)

37. L-homoserine:NADP+ oxidoreductase (R01775_EXP_2), EC 1.1.1.3
   NADP+ + Homoserine + 0.157261 prot_G01100 → NADPH + H+, proton + Aspartate 4-semialdehyde  (chloroplast)
   Genes: ATSus_1_4G26870

38. 3-Phosphoserine:2-oxoglutarate aminotransferase (reversible) (R04173_REV_EXP_1), EC 2.6.1.52
   Glutamate + 3-Phosphohydroxypyruvate + 0.747607 prot_G00626 → alpha-Ketoglutarate, 2-Oxoglutarate + O-Phosphoserine  (chloroplast)
   Genes: ATSus_1_2G17590

39. 3-Phosphoserine:2-oxoglutarate aminotransferase (R04173_EXP_1), EC 2.6.1.52
   alpha-Ketoglutarate, 2-Oxoglutarate + O-Phosphoserine + 0.747607 prot_G00626 → Glutamate + 3-Phosphohydroxypyruvate  (chloroplast)
   Genes: ATSus_1_2G17590

40. 3-Phosphoserine:2-oxoglutarate aminotransferase (reversible) (R04173_REV_EXP_2), EC 2.6.1.52
   Glutamate + 3-Phosphohydroxypyruvate + 0.757722 prot_G01008 → alpha-Ketoglutarate, 2-Oxoglutarate + O-Phosphoserine  (chloroplast)
   Genes: ATSus_1_4G42930

41. 3-Phosphoserine:2-oxoglutarate aminotransferase (R04173_EXP_2), EC 2.6.1.52
   alpha-Ketoglutarate, 2-Oxoglutarate + O-Phosphoserine + 0.757722 prot_G01008 → Glutamate + 3-Phosphohydroxypyruvate  (chloroplast)
   Genes: ATSus_1_4G42930

42. D-phosphoglycerate 2,3-phosphomutase (reversible) (R01518_REV_EXP_1), EC 5.4.2.11, 5.4.2.12
   3-Phosphoglycerate + 0.0163868 prot_G00107 → 2-Phosphoglycerate  (chloroplast)
   Genes: ATSus_1_1G30610

43. D-phosphoglycerate 2,3-phosphomutase (R01518_EXP_1), EC 5.4.2.11, 5.4.2.12
   2-Phosphoglycerate + 0.00271406 prot_G00107 → 3-Phosphoglycerate  (chloroplast)
   Genes: ATSus_1_1G30610

44. D-phosphoglycerate 2,3-phosphomutase (reversible) (R01518_REV_EXP_2), EC 5.4.2.11, 5.4.2.12
   3-Phosphoglycerate + 0.016358 prot_G00202 → 2-Phosphoglycerate  (chloroplast)
   Genes: ATSus_1_1G69800

45. D-phosphoglycerate 2,3-phosphomutase (R01518_EXP_2), EC 5.4.2.11, 5.4.2.12
   2-Phosphoglycerate + 0.00270929 prot_G00202 → 3-Phosphoglycerate  (chloroplast)
   Genes: ATSus_1_1G69800

46. D-glycerate:NAD+ 2-oxidoreductase (R01388), EC 1.1.1.26, 1.1.1.29, 1.1.1.81
   NADH + Hydroxypyruvate + 0.447505 prot_standard → Glycerate + NAD+  (chloroplast)
   Note: Imported from aragem model, gpr from Uniprot

47. D-glycerate:NADP+ 2-oxidoreductase (R01392), EC 1.1.1.79, 1.1.1.81
   NADPH + Hydroxypyruvate + 0.161457 prot_F4I907 → NADP+ + Glycerate  (chloroplast)
   Genes: At1g17650
   Note: Imported from aragem model, gpr from Uniprot

48. ATP:L-aspartate 4-phosphotransferase (R00480_EXP_2), EC 2.7.2.4
   Adenosine 5-triphosphate + Aspartate + 42.631 prot_G00938 → Adenosine 5-diphosphate + Aspartyl-4-phosphate  (chloroplast)
   Genes: ATSus_1_3G11080

49. ATP:L-aspartate 4-phosphotransferase (R00480_EXP_3), EC 2.7.2.4
   Adenosine 5-triphosphate + Aspartate + 69.8065 prot_G01100 → Adenosine 5-diphosphate + Aspartyl-4-phosphate  (chloroplast)
   Genes: ATSus_1_4G26870

50. ATP:L-aspartate 4-phosphotransferase (R00480_EXP_4), EC 2.7.2.4
   Adenosine 5-triphosphate + Aspartate + 43.375 prot_G01342 → Adenosine 5-diphosphate + Aspartyl-4-phosphate  (chloroplast)
   Genes: ATSus_1_5G21060

51. choline dehydrogenase (R08557), EC 1.1.1.1
   Choline + NAD+ + 0.447505 prot_standard → NADH + H+, proton + Betaine aldehyde  (chloroplast)
   Note: Imported from aragem model, gpr from Uniprot

Genes: ATSus_1_2G17270, ATSus_1_3G18910, ATSus_1_1G37910, ATSus_1_3G11080, ATSus_1_4G26870, ATSus_1_5G21060, ATSus_1_1G27340, At1g17650, ATSus_1_1G64750, ATSus_1_4G37080, ATSus_1_1G26470, ATSus_1_3G28650, ATSus_1_4G41530, ATSus_1_1G30610, ATSus_1_1G69800, At1g74920, ATSus_1_3G50380, ATSus_1_4G34210, ATSus_1_4G34240, ATSus_1_4G34310, ATSus_1_5G53530, ATSus_1_2G17590, ATSus_1_4G42930, At4g29890